Alanine and Aspartate Metabolism in an organism or community that the file does not name
Subsystem of JX_bin_29_pep (JianfengLiu1/Biohydrogen_GEMs_iMeta), a genome-scale metabolic model of an organism or community that the file does not name. It holds 5 reactions.
The model file names no subsystems; reactions are grouped by the subsystem or pathway that their identifiers have in BiGG, VMH, KEGG or MetaCyc, so a group may be only a fragment of its pathway.

1. L-alanine transaminase (ALATA_L), EC 2.6.1.2
   2-Oxoglutarate + L-Alanine <=> L-Glutamate + Pyruvate  (cytosol)

2. Aspartate transaminase (ASPTA), EC 2.6.1.1
   2-Oxoglutarate + L-Aspartate <=> Oxaloacetate + L-Glutamate  (cytosol)

3. E L-alanine-alpha-keto acid aminotransferase (ASPTA6), EC 2.6.1.12
   L-Alanine + Oxaloacetate <=> L-Aspartate + Pyruvate  (cytosol)

4. Asparagine synthetase (ASNS3)
   L-Aspartate + ATP + Ammonia => ADP + L-Asparagine + Phosphate  (cytosol)

5. Alanine racemase (ALAR), EC 5.1.1.1
   L-Alanine <=> D-Alanine  (cytosol)